Cardiolipin Biosynthesis CL(22:5(7Z,10Z,13Z,16Z,19Z)/22:6(4Z,7Z,10Z,13Z,16Z,19Z)/22:6(4Z,7Z,10Z,13Z,16Z,19Z)/18:1(9Z)) (SMP0072569, PW073585)

Organism: Mus musculus
Category: Metabolic

Description:
Cardiolipin (CL) is an important component of the inner mitochondrial membrane where it constitutes about 20% of the total lipid composition. It is essential for the optimal function of numerous enzymes that are involved in mitochondrial energy metabolism (Wikipedia). Cardiolipin biosynthesis occurs mainly in the mitochondria, but there also exists an alternative synthesis route for CDP-diacylglycerol that takes place in the endoplasmic reticulum. This second route may supplement this pathway. All membrane-localized enzymes are coloured dark green in the image. First, dihydroxyacetone phosphate (or glycerone phosphate) from glycolysis is used by the cytosolic enzyme glycerol-3-phosphate dehydrogenase [NAD(+)] to synthesize sn-glycerol 3-phosphate. Second, the mitochondrial outer membrane enzyme glycerol-3-phosphate acyltransferase esterifies an acyl-group to the sn-1 position of sn-glycerol 3-phosphate to form 1-acyl-sn-glycerol 3-phosphate (lysophosphatidic acid or LPA). Third, the enzyme 1-acyl-sn-glycerol-3-phosphate acyltransferase converts LPA into phosphatidic acid (PA or 1,2-diacyl-sn-glycerol 3-phosphate) by esterifying an acyl-group to the sn-2 position of the glycerol backbone. PA is then transferred to the inner mitochondrial membrane to continue cardiolipin synthesis. Fourth, magnesium-dependent phosphatidate cytidylyltransferase catalyzes the conversion of PA into CDP-diacylglycerol. Fifth, CDP-diacylglycerol--glycerol-3-phosphate 3-phosphatidyltransferase synthesizes phosphatidylglycerophosphate (PGP). Sixth, phosphatidylglycerophosphatase and protein-tyrosine phosphatase dephosphorylates PGP to form phosphatidylglycerol (PG). Last, cardiolipin synthase catalyzes the synthesis of cardiolipin by transferring a phosphatidyl group from a second CDP-diacylglycerol to PG. It requires a divalent metal cation cofactor.

Reactions:
1. NADH + Dihydroxyacetone phosphate + Hydrogen Ion => NAD + Glycerol 3-phosphate; catalysed by Glycerol-3-phosphate dehydrogenase [NAD(+)], cytoplasmic (Gpd1)
2. Clupanodonoyl-CoA + Glycerol 3-phosphate => Coenzyme A + LPA(22:5(7Z,10Z,13Z,16Z,19Z)/0:0); catalysed by Glycerol-3-phosphate acyltransferase 1, mitochondrial (Gpam)
3. Docosahexaenoyl-CoA + LPA(22:5(7Z,10Z,13Z,16Z,19Z)/0:0) => Coenzyme A + PA(22:5(7Z,10Z,13Z,16Z,19Z)/22:6(4Z,7Z,10Z,13Z,16Z,19Z)); catalysed by 1-acyl-sn-glycerol-3-phosphate acyltransferase epsilon (Agpat5)
4. Transport: PA(22:5(7Z,10Z,13Z,16Z,19Z)/22:6(4Z,7Z,10Z,13Z,16Z,19Z)) [Mitochondrial Outer Membrane] => PA(22:5(7Z,10Z,13Z,16Z,19Z)/22:6(4Z,7Z,10Z,13Z,16Z,19Z)) [Mitochondrial Inner Membrane]
5. Cytidine triphosphate + PA(22:5(7Z,10Z,13Z,16Z,19Z)/22:6(4Z,7Z,10Z,13Z,16Z,19Z)) => Pyrophosphate + CDP-DG(22:5(7Z,10Z,13Z,16Z,19Z)/22:6(4Z,7Z,10Z,13Z,16Z,19Z)); catalysed by Phosphatidate cytidylyltransferase 2 (Cds2); EC 2.7.7.41
6. CDP-DG(22:5(7Z,10Z,13Z,16Z,19Z)/22:6(4Z,7Z,10Z,13Z,16Z,19Z)) + Glycerol 3-phosphate => Cytidine monophosphate + PGP(22:5(7Z,10Z,13Z,16Z,19Z)/22:6(4Z,7Z,10Z,13Z,16Z,19Z)); catalysed by CDP-diacylglycerol--glycerol-3-phosphate 3-phosphatidyltransferase, mitochondrial (Pgs1); EC 2.7.8.5
7. Water + PGP(22:5(7Z,10Z,13Z,16Z,19Z)/22:6(4Z,7Z,10Z,13Z,16Z,19Z)) => Phosphate + PG(22:5(7Z,10Z,13Z,16Z,19Z)/22:6(4Z,7Z,10Z,13Z,16Z,19Z)); catalysed by Phosphatidylglycerophosphatase and protein-tyrosine phosphatase 1 (Ptpmt1)
8. CDP-DG(22:6(4Z,7Z,10Z,13Z,16Z,19Z)/18:1(9Z)) + PG(22:5(7Z,10Z,13Z,16Z,19Z)/22:6(4Z,7Z,10Z,13Z,16Z,19Z)) => Cytidine monophosphate + CL(22:5(7Z,10Z,13Z,16Z,19Z)/22:6(4Z,7Z,10Z,13Z,16Z,19Z)/22:6(4Z,7Z,10Z,13Z,16Z,19Z)/18:1(9Z)); catalysed by Cardiolipin synthase (CMP-forming) (Crls1)

Linked pathways:
Glycolysis via Dihydroxyacetone phosphate

Proteins:
Glycerol-3-phosphate acyltransferase 1, mitochondrial (Gpam, Q61586); Phosphatidylglycerophosphatase and protein-tyrosine phosphatase 1 (Ptpmt1, Q66GT5); CDP-diacylglycerol--glycerol-3-phosphate 3-phosphatidyltransferase, mitochondrial (Pgs1, Q8BHF7); Phosphatidate cytidylyltransferase 2 (Cds2, Q99L43); 1-acyl-sn-glycerol-3-phosphate acyltransferase epsilon (Agpat5, Q9D1E8); Cardiolipin synthase (CMP-forming) (Crls1, Q80ZM8); Glycerol-3-phosphate dehydrogenase [NAD(+)], cytoplasmic (Gpd1, P13707)

Metabolites:
CDP-DG(22:5(7Z,10Z,13Z,16Z,19Z)/22:6(4Z,7Z,10Z,13Z,16Z,19Z)); CDP-DG(22:6(4Z,7Z,10Z,13Z,16Z,19Z)/18:1(9Z)); CL(22:5(7Z,10Z,13Z,16Z,19Z)/22:6(4Z,7Z,10Z,13Z,16Z,19Z)/22:6(4Z,7Z,10Z,13Z,16Z,19Z)/18:1(9Z)); Clupanodonoyl-CoA; Coenzyme A; Cytidine monophosphate; Cytidine triphosphate; Dihydroxyacetone phosphate; Docosahexaenoyl-CoA; Glycerol 3-phosphate; Hydrogen Ion; LPA(22:5(7Z,10Z,13Z,16Z,19Z)/0:0); NAD; NADH; PA(22:5(7Z,10Z,13Z,16Z,19Z)/22:6(4Z,7Z,10Z,13Z,16Z,19Z)); PG(22:5(7Z,10Z,13Z,16Z,19Z)/22:6(4Z,7Z,10Z,13Z,16Z,19Z)); PGP(22:5(7Z,10Z,13Z,16Z,19Z)/22:6(4Z,7Z,10Z,13Z,16Z,19Z)); Phosphate; Pyrophosphate; Water